SRR9274992.asm1 (Gibbons-Lab/2021_microbiome_course_data): Folate Metabolism
Organism: an organism or community that the file does not name
13 reactions and 13 genes.
The model file names no subsystems; reactions are grouped by the subsystem or pathway that their identifiers have in BiGG, VMH, KEGG or MetaCyc, so a group may be only a fragment of its pathway.

1. Folate reductase (FOLR2), EC 1.5.1.3
   Folate + NADPH + H+ -> 7,8-Dihydrofolate + NADP+  (cytosol)
   Genes: k141_8_105
   Rhea 31103, 31104; KEGG R02236; MetaNetX MNXR97400

2. Formate-tetrahydrofolate ligase (FTHFLi), EC 6.3.4.3
   ATP + Formate + 5,6,7,8-Tetrahydrofolate -> 10-Formyltetrahydrofolate + ADP + Phosphate  (cytosol)
   Genes: k141_49_17 or k141_53_11
   Rhea 20221, 20222; KEGG R00943; MetaNetX MNXR99672

3. Methenyltetrahydrofolate cyclohydrolase (MTHFC), EC 1.5.1.15, 3.5.4.9
   H2O + 5,10-Methenyltetrahydrofolate <-> 10-Formyltetrahydrofolate + H+  (cytosol)
   Genes: k141_49_17 or k141_53_11
   Rhea 23700, 23701; KEGG R01655; MetaNetX MNXR101748

4. Glycolaldehyde dehydrogenase (GCALDD), EC 1.2.1.21
   Glycolaldehyde + H2O + NAD+ -> Glycolate + 2 H+ + NADH  (cytosol)
   Genes: k141_49_145
   Rhea 20001, 20002; KEGG R01333; MetaNetX MNXR100060

5. Glycine Cleavage System (GLYCL), EC 1.4.4.2, 1.8.1.4, 2.1.2.10
   Glycine + NAD+ + 5,6,7,8-Tetrahydrofolate -> CO2 + 5,10-Methylenetetrahydrofolate + NADH + Ammonium  (cytosol)
   Genes: k141_49_99 or (k141_30_3 and k141_9_8) or (k141_49_99 and k141_9_8)
   Rhea 27758, 27759; KEGG R01221; MetaNetX MNXR100330

6. Methylenetetrahydrofolate dehydrogenase (NADP) (MTHFD), EC 1.5.1.5
   5,10-Methylenetetrahydrofolate + NADP+ <-> 5,10-Methenyltetrahydrofolate + NADPH  (cytosol)
   Genes: k141_49_17 or k141_53_11
   Rhea 22812, 22813; KEGG R01220; MetaNetX MNXR101749

7. Methenyltetrahydrofolate cyclohydrolase (MTHFC_1), EC 1.5.1.15, 3.5.4.9
   H2O + 5,10-Methenyltetrahydrofolate -> 10-Formyltetrahydrofolate + H+  (cytosol)
   Genes: k141_49_17
   Rhea 23700, 23701; KEGG R01655; MetaNetX MNXR101748

8. Tetrahydrofolate aminomethyltransferase (THFAT), EC 2.1.2.10
   H2O + 5,10-Methenyltetrahydrofolate -> 5-Formyltetrahydrofolate + H+  (cytosol)
   Genes: k141_49_58
   Rhea 34767, 34768; KEGG R02300; MetaNetX MNXR99614

9. 5 formethyltetrahydrofolate cyclo ligase (FTHFCL), EC 6.3.3.2
   5-Formyltetrahydrofolate + ATP -> ADP + 5,10-Methenyltetrahydrofolate + Phosphate  (cytosol)
   Genes: k141_45_3
   Rhea 10488, 10489; KEGG R02301; MetaNetX MNXR99668

10. Methylenetetrahydrofolate dehydrogenase  NAD (MTHFD2i), EC 1.5.1.15
   5,10-Methylenetetrahydrofolate + NAD+ -> 5,10-Methenyltetrahydrofolate + NADH  (cytosol)
   Genes: k141_49_17
   Rhea 22892, 22893; KEGG R01218; MetaNetX MNXR101750

11. 5 10 methylenetetrahydrofolatereductase  NADPH (MTHFR3), EC 1.5.1.20
   2 H+ + 5,10-Methylenetetrahydrofolate + NADPH -> 5-Methyltetrahydrofolate + NADP+  (cytosol)
   Genes: k141_40_20
   Rhea 19817, 19818; KEGG R01224; MetaNetX MNXR101752

12. 2-amino-4-hydroxy-6-hydroxymethyldihydropteridine diphosphokinase (HPPK)
   2 Amino 4 hydroxy 6 hydroxymethyl 7 8 dihydropteridine + ATP -> 2 Amino 4 hydroxy 6 hydroxymethyl 7 8 dihydropteridine diphosphate + AMP + H+  (cytosol)
   Genes: k141_8_85 or k141_8_86 or k141_8_87
   MetaNetX MNXR138523

13. Dihydropteroate synthase (FOLD3), EC 2.5.1.15
   2 Amino 4 hydroxy 6 hydroxymethyl 7 8 dihydropteridine diphosphate + 4-Aminobenzoate -> Dihydropteroate + Diphosphate  (cytosol)
   Genes: k141_8_86
   MetaNetX MNXR143108